Alanine and aspartate metabolism in Salmonella enterica subsp enterica serovar Enteritidis str CDC 2010K 1565
Subsystem of AGORA2 Salmonella enterica subsp enterica serovar Enteritidis str CDC 2010K 1565, a genome-scale metabolic model of Salmonella enterica subsp enterica serovar Enteritidis str CDC 2010K 1565, version 2.01. It holds 10 reactions and 17 genes.

1. Alanine Racemase, EC 5.1.1.1
   L-alanine <=> D-alanine  (cytosol)
   Genes: 886719.3.1577.peg or 886719.3.3138.peg

2. D-alanine--D-alanine ligase (EC 6.3.2.4)
   2 D-alanine + ATP => ADP + D-Alanyl-D-alanine + H+ + phosphate  (cytosol)

3. D-Amino acid dehydrogenase, EC 1.4.99.1
   D-alanine + FAD + H2O => FADH2 + Ammonium + Pyruvate  (cytosol)
   Genes: SEEE1565_RS31245

4. Argininosuccinate Lyase, EC 4.3.2.1
   N(omega)-(L-Arginino)succinate <=> L-arginine + Fumarate  (cytosol)
   Genes: 886719.3.3018_25.peg or 886719.3.4118_26.peg

5. Argininosuccinate Synthase, EC 6.3.4.5
   L-aspartate + ATP + L-citrulline => AMP + N(omega)-(L-Arginino)succinate + H+ + Diphosphate  (cytosol)
   Genes: 886719.3.2550_23.peg

6. Asparagine Synthase (Glutamine-Hydrolysing), EC 6.3.5.4
   L-aspartate + ATP + L-glutamine + H2O => AMP + L-asparagine + L-glutamate + H+ + Diphosphate  (cytosol)
   Genes: 886719.3.1907_11.peg

7. L-Asparagine Amidohydrolase / Cyanoamino Acid Metabolism / Nitrogen Metabolism Ec:3.5.1.1 Ec:3.5.1.38
   L-asparagine + H2O => L-aspartate + Ammonium  (cytosol)
   Genes: 886719.3.2359_15.peg or 886719.3.2940_16.peg or 886719.3.3571_15.peg

8. asparagine synthetase, EC 6.3.1.1
   L-aspartate + ATP + Ammonium => AMP + L-asparagine + H+ + Diphosphate  (cytosol)
   Genes: 886719.3.4145.peg

9. L-aspartase, EC 4.3.1.1
   L-aspartate => Fumarate + Ammonium  (cytosol)
   Genes: SEEE1565_RS41475

10. Aspartate Transaminase, EC 2.6.1.1
   2-Oxoglutarate + L-aspartate <=> L-glutamate + Oxaloacetate  (cytosol)
   Genes: 886719.3.1816.peg or 886719.3.3899.peg or 886719.3.3995.peg or 886719.3.757.peg or 886719.3.827.peg